lane122s000521_bin.2.p (franciscozorrilla/soil_auxo): Citric Acid Cycle
Organism: an organism or community that the file does not name
10 reactions and 16 genes.
The model file names no subsystems; reactions are grouped by the subsystem or pathway that their identifiers have in BiGG, VMH, KEGG or MetaCyc, so a group may be only a fragment of its pathway.

1. 2-Oxogluterate dehydrogenase, EC 1.2.1.52, 1.2.4.2, 1.8.1.4, 2.3.1.61
   2-Oxoglutarate + CoA + NAD+ => CO2 + NADH + Succinyl-CoA  (cytosol)
   Genes: (NODE_3_length_467404_cov_12_136510_303 and NODE_3_length_467404_cov_12_136510_304) or (NODE_3_length_467404_cov_12_136510_304 and NODE_7_length_282703_cov_10_347594_223) or (NODE_3_length_467404_cov_12_136510_303 and NODE_3_length_467404_cov_12_136510_304 and NODE_7_length_282703_cov_10_347594_223)

2. Succinyl-CoA synthetase (ADP-forming), EC 6.2.1.5
   ATP + CoA + Succinate <=> ADP + Phosphate + Succinyl-CoA  (cytosol)
   Genes: NODE_3_length_467404_cov_12_136510_302 or (NODE_3_length_467404_cov_12_136510_301 and NODE_3_length_467404_cov_12_136510_302)

3. Fumarate reductase
   Fumarate + Menaquinol 8 => Menaquinone 8 + Succinate  (cytosol)
   Genes: NODE_10_length_236435_cov_11_640088_24

4. Fumarase, EC 4.2.1.2
   Fumarate + H2O <=> L-Malate  (cytosol)
   Genes: NODE_10_length_236435_cov_11_640088_230

5. Malate dehydrogenase, EC 1.1.1.299, 1.1.1.37
   L-Malate + NAD+ <=> H+ + NADH + Oxaloacetate  (cytosol)
   Genes: NODE_20_length_96457_cov_11_422494_12 or NODE_3_length_467404_cov_12_136510_300

6. Citrate synthase, EC 2.3.3.1, 2.3.3.16, 2.3.3.3
   Acetyl-CoA + H2O + Oxaloacetate => Citrate + CoA + H+  (cytosol)
   Genes: NODE_10_length_236435_cov_11_640088_147 or NODE_1_length_999778_cov_11_915455_50 or NODE_1_length_999778_cov_11_915455_51

7. Aconitase (half-reaction A, Citrate hydro-lyase), EC 4.2.1.3
   Citrate <=> Cis-Aconitate + H2O  (cytosol)
   Genes: NODE_3_length_467404_cov_12_136510_241 or NODE_7_length_282703_cov_10_347594_147

8. Aconitase (half-reaction B, Isocitrate hydro-lyase), EC 4.2.1.3
   Cis-Aconitate + H2O <=> Isocitrate  (cytosol)
   Genes: NODE_3_length_467404_cov_12_136510_241 or NODE_7_length_282703_cov_10_347594_147

9. Citrate lyase, EC 4.1.3.6
   Citrate => Acetate + Oxaloacetate  (cytosol)
   Genes: NODE_3_length_467404_cov_12_136510_131

10. Succinate dehydrogenase, EC 1.3.5.1
   FADH2 + Fumarate => FAD + Succinate  (cytosol)
   Genes: NODE_7_length_282703_cov_10_347594_167